SRR9274793.asm1 (Gibbons-Lab/2021_microbiome_course_data): Nucleotides
Organism: an organism or community that the file does not name
3 reactions and 1 gene.
The model file names no subsystems; reactions are grouped by the subsystem or pathway that their identifiers have in BiGG, VMH, KEGG or MetaCyc, so a group may be only a fragment of its pathway.

1. Adenylate kinase (d form)
   DAMP + DATP <-> 2 DADP  (cytosol)
   Genes: k141_151_68

2. Adenylate kinase
   CMP + CTP <-> 2 CDP  (cytosol)
   Genes: k141_151_68

3. Adenylate kinase
   CTP + DCMP <-> CDP + DCDP  (cytosol)
   Genes: k141_151_68